Murein Biosynthesis in Stenotrophomonas maltophilia K279a
Subsystem of EMBL GEMs Stenotrophomonas maltophilia K279a, a genome-scale metabolic model of Stenotrophomonas maltophilia K279a. It holds 11 reactions and 9 genes.
The model file names no subsystems; reactions are grouped by the subsystem or pathway that their identifiers have in BiGG, VMH, KEGG or MetaCyc, so a group may be only a fragment of its pathway.

1. Murein D,D-carboxypeptidase (murein5p3p) (periplasm), EC 3.4.16.4
   H2O + Two linked disacharide pentapeptide and tripeptide murein units (uncrosslinked, middle of chain) -> D-Alanine + Two linked disacharide tetrapeptide and tripeptide murein units (uncrosslinked, middle of chain)  (periplasm)
   Genes: WP_012481289.1 or WP_012481403.1

2. Murein polymerizing transglycosylase
   2 Undecaprenyl-diphospho-N-acetylmuramoyl-(N-acetylglucosamine)-L-ala-D-glu-meso-2,6-diaminopimeloyl-D-ala-D-ala [cytosol] -> 2 H+ [cytosol] + 2 Undecaprenyl diphosphate [cytosol] + Two linked disacharide pentapeptide murein units (uncrosslinked, middle of chain) [periplasm]
   Genes: WP_012481143.1 or WP_044570710.1 or WP_044571433.1 or (WP_012481143.1 and WP_087944429.1) or (WP_044570710.1 and WP_087944429.1) or (WP_044571433.1 and WP_087944429.1)

3. Murein crosslinking transpeptidase 1A:(A2pm->D-ala) (periplasm)
   Two linked disacharide pentapeptide murein units (uncrosslinked, middle of chain) -> D-Alanine + Two disacharide linked murein units, pentapeptide crosslinked tetrapeptide (A2pm->D-ala) (middle of chain)  (periplasm)
   Genes: K7574_RS03325 or WP_012481143.1 or WP_012481293.1 or WP_044571433.1

4. Murein D,D-carboxypeptidase (murein5px4p) (periplasm), EC 3.4.16.4
   H2O + Two disacharide linked murein units, pentapeptide crosslinked tetrapeptide (A2pm->D-ala) (middle of chain) -> D-Alanine + Two disacharide linked murein units, tetrapeptide corsslinked tetrapeptide (A2pm->D-ala) (middle of chain)  (periplasm)
   Genes: WP_012481289.1 or WP_012481403.1

5. Murein crosslinking transpeptidase 1B:(A2pm->A2pm) (periplasm)
   Two linked disacharide pentapeptide murein units (uncrosslinked, middle of chain) -> D-Alanyl-D-alanine + Two disacharide linked murein units, pentapeptide corsslinked tripeptide (A2pm->A2pm) (middle of chain)  (periplasm)
   Genes: WP_012481143.1 or WP_044571433.1

6. Murein L,D-carboxypeptidase (murein5px3p) (periplasm), EC 3.4.17.13
   H2O + Two disacharide linked murein units, pentapeptide corsslinked tripeptide (A2pm->A2pm) (middle of chain) -> D-Alanyl-D-alanine + Two disacharide linked murein units, tripeptide crosslinked tripeptide (A2pm->A2pm) (middle of chain)  (periplasm)

7. Murein D,D-carboxypeptidase (murein5p5p) (periplasm), EC 3.4.16.4
   H2O + Two linked disacharide pentapeptide murein units (uncrosslinked, middle of chain) -> D-Alanine + Two linked disacharide pentapeptide and tetrapeptide murein units (uncrosslinked, middle of chain)  (periplasm)
   Genes: WP_012481289.1 or WP_012481403.1

8. Murein D,D-carboxypeptidase (murein5p4p) (periplasm), EC 3.4.16.4
   H2O + Two linked disacharide pentapeptide and tetrapeptide murein units (uncrosslinked, middle of chain) -> D-Alanine + Two linked disacharide tetrapeptide murein units (uncrosslinked, middle of chain)  (periplasm)
   Genes: WP_012481289.1 or WP_012481403.1

9. Murein polymerizing transglycosylase 2 (three linked units)
   Undecaprenyl-diphospho-N-acetylmuramoyl-(N-acetylglucosamine)-L-ala-D-glu-meso-2,6-diaminopimeloyl-D-ala-D-ala [cytosol] + Two linked disacharide pentapeptide murein units (uncrosslinked, middle of chain) [periplasm] -> H+ [cytosol] + Undecaprenyl diphosphate [cytosol] + Three linked disacharide pentapeptide murein units (uncrosslinked, middle of chain) [periplasm]
   Genes: mtgA or WP_012481143.1 or WP_044570710.1 or WP_044571433.1 or (WP_012481143.1 and WP_087944429.1) or (WP_044570710.1 and WP_087944429.1) or (WP_044571433.1 and WP_087944429.1)

10. Murein crosslinking transpeptidase 1A:(A2pm->D-ala) (periplasm)
   Three linked disacharide pentapeptide murein units (uncrosslinked, middle of chain) -> 2 D-Alanine + Three disacharide linked murein units (pentapeptide crosslinked tetrapeptide (A2pm->D-ala) tetrapeptide corsslinked tetrapeptide (A2pm->D-ala)) (middle of chain)  (periplasm)
   Genes: K7574_RS03325 or WP_012481143.1 or WP_012481293.1 or WP_044571433.1

11. Murein D,D-carboxypeptidase (murein5px4px4p) (periplasm), EC 3.4.16.4
   H2O + Three disacharide linked murein units (pentapeptide crosslinked tetrapeptide (A2pm->D-ala) tetrapeptide corsslinked tetrapeptide (A2pm->D-ala)) (middle of chain) -> D-Alanine + Three disacharide linked murein units (tetrapeptide crosslinked tetrapeptide (A2pm->D-ala) & tetrapeptide corsslinked tetrapeptide (A2pm->D-ala)) (middle of chain)  (periplasm)
   Genes: WP_012481289.1 or WP_012481403.1

Genes: K7574_RS03325, WP_012481143.1, WP_012481293.1, WP_044571433.1, WP_012481289.1, WP_012481403.1, WP_044570710.1, WP_087944429.1, mtgA